Organism: Saccharomyces cerevisiae
Category: Metabolic

## Summary
The biosynthesis of cardiolipin (CL) begins in the endoplasmic reticulum. Glycerone phosphate interacts with an NADPH resulting in the release of NADP and glycerol 3-phosphate. Glycerol 3-phosphate reacts with glycerol-3-phosphate O-acyltransferase resulting in the release of 1-acyl-sn-glycerol 3-phosphate (lysophosphatidic acid or LysoPA). The resulting compound reacts with an acyl-CoA via lysophosphatidate acyltransferase, resulting in the release of a phosphatidic acid (PA or 1,2-diacyl-sn-glycerol 3-phosphate). Phosphatidic acid is transported to the mitochondrial outer membrane. Once in, it gets transported into the mitochondrial inner membrane. The phosphatidic acid reacts with cytidine triphosphate through a phosphatidate cytidyltransferase resulting in the release of a CDP-diacylglycerol (CDP-DG). The resulting compound reacts with a glycerol 3-phosphate through a CDP-diacylglycerol-glycerol-3-phosphate 3-phosphatidyltransferase resulting in the release of cytidine monophosphate and phosphatidylglycerophosphate (PGP). PGP reacts with phosphatidylglycerophosphatase GEP4 resulting in the release of phosphatidylglycerol (PG). PG reacts with a CDP-DG through a cardiolipin synthase resulting in the release of CL and cytidine monophosphate. Cardiolipin remodelling begins with the removal of an acyl chain to form 1-monolysocardiolipin (1-MLCL) via the lipase Cld1p. This is followed by the enzyme Taz1p transferring an acyl chain from a phospholipid (e.g. phosphatidylcholine) to reform cardiolipin.

## Steps
1. Hydrogen Ion + Glycerone phosphate + NADPH => NADP + Glycerol 3-phosphate
2. (2E)-Hexadecenoyl-CoA + Glycerol 3-phosphate => Coenzyme A + 1-palmitoylglycerol 3-phosphate; enzyme: Glycerol-3-phosphate O-acyltransferase (GPT2, SCT1)
3. Palmityl-CoA + 1-palmitoylglycerol 3-phosphate => Coenzyme A + PA(15:1(11Z)/15:1(9Z)); enzyme: oleoyl-CoA: lysophosphatidate acyltransferase (LOA1, ALE1, TGL4, SLC1, TGL5)
4. Transport: PA(15:1(11Z)/15:1(9Z)) [Endoplasmic Reticulum] => PA(15:1(11Z)/15:1(9Z)) [Mitochondrial Outer Membrane]; transporter: ERMES COMPLEX (MMM1, MDM12, MDM10, MDM34)
5. Transport: PA(15:1(11Z)/15:1(9Z)) [Mitochondrial Outer Membrane] => PA(15:1(11Z)/15:1(9Z)) [Inner Membrane]; transporter: Ups1/Mdm35p heterodimer (UPS1, MDM35)
6. Cytidine triphosphate + PA(15:1(11Z)/15:1(9Z)) + Hydrogen Ion => CDP-DG(15:1(11Z)/15:1(9Z)) + Pyrophosphate; enzyme: Phosphatidate cytidylyltransferase (CDS1, TAM41); EC 2.7.7.41
7. CDP-DG(15:1(11Z)/15:1(9Z)) + Glycerol 3-phosphate => Cytidine monophosphate + Hydrogen Ion + PGP(15:1(11Z)/15:1(9Z)); enzyme: CDP-diacylglycerol--glycerol-3-phosphate 3-phosphatidyltransferase (PGS1); EC 2.7.8.5
8. Water + PGP(15:1(11Z)/15:1(9Z)) => PG(15:1(11Z)/15:1(9Z)) + Phosphate; enzyme: Phosphatidylglycerophosphatase GEP4, mitochondrial (GEP4); EC 3.1.3.27
9. PG(15:1(11Z)/15:1(9Z)) + CDP-DG(15:1(9Z)/25:1(9Z)) => Cytidine monophosphate + Hydrogen Ion + CL(15:1(11Z)/15:1(9Z)/15:1(9Z)/25:1(9Z)); enzyme: Cardiolipin synthase (CMP-forming) (CRD1); EC 2.7.8.41
10. CL(15:1(11Z)/15:1(9Z)/15:1(9Z)/25:1(9Z)) => CL(15:1(11Z)/15:1(9Z)/15:1(9Z)/25:1(9Z)) (the change is not specified)
11. CL(15:1(11Z)/15:1(9Z)/15:1(9Z)/25:1(9Z)) => 1-MLCL(0:0/16:0/16:0/16:0); enzyme: lipase Cldp1 (CENPK1137D_3078)
12. 1-MLCL(0:0/16:0/16:0/16:0) => 2-MLCL(16:0/16:0/16:0/0:0)
13. 2-MLCL(16:0/16:0/16:0/0:0) => 2-MLCL(16:0/16:0/16:0/0:0) (the change is not specified)
14. 2-MLCL(16:0/16:0/16:0/0:0) => CL(15:1(11Z)/15:1(9Z)/15:1(9Z)/25:1(9Z)); enzyme: transacylase Taz1p (CENPK1137D_1833)

## Proteins
Glycerol-3-phosphate O-acyltransferase 2 (GPT2, P36148); Glycerol-3-phosphate O-acyltransferase 1 (SCT1, P32784); acyl-CoA:lyso-phospholipid acyltransferase (ALE1, Q08548); Probable 1-acyl-sn-glycerol-3-phosphate acyltransferase (SLC1, P33333); Lipase 4 (TGL4, P36165); Lysophosphatidic acid:oleoyl-CoA acyltransferase 1 (LOA1, Q06508); Lipase 5 (TGL5, Q12043); CDP-diacylglycerol--glycerol-3-phosphate 3-phosphatidyltransferase (PGS1, P25578); Phosphatidate cytidylyltransferase, mitochondrial (TAM41, P53230); Phosphatidylglycerophosphatase GEP4, mitochondrial (GEP4, P38812); Protein UPS1, mitochondrial (UPS1, Q05776); Mitochondrial distribution and morphology protein 34 (MDM34, P53083); Phosphatidate cytidylyltransferase (CDS1, P38221); Mitochondrial distribution and morphology protein 35 (MDM35, O60200); Maintenance of mitochondrial morphology protein 1 (MMM1, P41800); Mitochondrial distribution and morphology protein 10 (MDM10, P18409); Mitochondrial distribution and morphology protein 12 (MDM12, Q92328); Cardiolipin synthase (CMP-forming) (CRD1, Q07560); lipase Cldp1 (CENPK1137D_3078, N1P9W4); transacylase Taz1p (CENPK1137D_1833, N1NWI7)

## Metabolites
(2E)-Hexadecenoyl-CoA; 1-MLCL(0:0/16:0/16:0/16:0); 1-palmitoylglycerol 3-phosphate; 2-MLCL(16:0/16:0/16:0/0:0); CDP-DG(15:1(11Z)/15:1(9Z)); CDP-DG(15:1(9Z)/25:1(9Z)); CL(15:1(11Z)/15:1(9Z)/15:1(9Z)/25:1(9Z)); Coenzyme A; Cytidine monophosphate; Cytidine triphosphate; Glycerol 3-phosphate; Glycerone phosphate; Hydrogen Ion; NADP; NADPH; PA(15:1(11Z)/15:1(9Z)); PG(15:1(11Z)/15:1(9Z)); PGP(15:1(11Z)/15:1(9Z)); Palmityl-CoA; Phosphate; Pyrophosphate; Water

Pathway: Cardiolipin Biosynthesis CL(15:1(11Z)/15:1(9Z)/15:1(9Z)/25:1(9Z)) (SMP0011070, PW011928)